Staphylococcus_aureus_subsp._aureus_JH9_SEED_model (yw595/SEED): Pyruvate metabolism I: anaplerotic reactions, PEP
Organism: Staphylococcus aureus subsp. aureus JH9
4 reactions and 4 genes.

reaction | equation | compartment | EC | gene rule | PMID
rxn00161: (S)-Malate:NADP+ oxidoreductase(oxaloacetate-decarboxylating) | NADP + L-Malate -> NADPH + CO2 + Pyruvate | cytosol | 1.1.1.39 | peg.1609 | -
rxn00250: Pyruvate:carbon-dioxide ligase (ADP-forming) | ATP + Pyruvate + H2CO3 <-> ADP + Phosphate + Oxaloacetate + H+ | cytosol | 6.4.1.1 | peg.27 | -
rxn00247: ATP:oxaloacetate carboxy-lyase (transphosphorylating) | ATP + Oxaloacetate + H+ -> ADP + CO2 + Phosphoenolpyruvate | cytosol | 4.1.1.49 | peg.1743 | -
rxn00148: ATP:pyruvate O2-phosphotransferase | ATP + Pyruvate <-> ADP + Phosphoenolpyruvate | cytosol | 2.7.1.40 | peg.1606 | -